1,4-dichlorobenzene degradation in Enterobacter hormaechei
Subsystem of Enterobacter-Hormaechei (paromita98/RECONSTRUCTION-OF-GENOME-SCALE-METABOLIC-MODEL), a genome-scale metabolic model of Enterobacter hormaechei. It holds 17 reactions and 1 gene.

1. 4-Carboxymethylenebut-2-en-4-olide lactonohydrolase (rxn02747_c0), EC 3.1.1.45
   H2O + 4-Carboxymethylenebut-2-en-4-olide => H+ + Maleylacetate  (cytosol)
   Genes: NZ_CP035385_1_208027_207230

2. 3-oxoadipate:NAD+ oxidoreductase (rxn02141_c0), EC 1.3.1.32
   H+ + NADH + Maleylacetate => NAD + 3-Oxoadipate  (cytosol)

3. 3-oxoadipate:NADP+ oxidoreductase (rxn02142_c0), EC 1.3.1.32
   H+ + NADPH + Maleylacetate => NADP + 3-Oxoadipate  (cytosol)

4. 5-fluoromuconolactone lactonohydrolase (rxn07908_c0), EC 3.1.1.45
   H2O + 5-Fluoromuconolactone <=> 2 H+ + Maleylacetate + F-  (cytosol)
   Genes: NZ_CP035385_1_208027_207230

5. 4-fluoromuconolactone lactonohydrolase (rxn07909_c0), EC 3.1.1.45
   H2O + 4-Fluoromuconolactone <=> 2 H+ + Maleylacetate + F-  (cytosol)
   Genes: NZ_CP035385_1_208027_207230

6. Protoanemonin lactonohydrolase (rxn03800_c0), EC 3.1.1.45
   H2O + Protoanemonin => H+ + cis-Acetylacrylate  (cytosol)
   Genes: NZ_CP035385_1_208027_207230

7. rxn03801 (rxn03801_c0), EC 3.1.1.45
   H2O + cis-2-Chlorodienelactone => H+ + 2-Chloromaleylacetate  (cytosol)
   Genes: NZ_CP035385_1_208027_207230

8. rxn04646 (rxn04646_c0), EC 1.14.12.26
   H+ + O2 + NADH + Trichlorobenzene A => NAD + 3,4,6-Trichloro-cis-1,2-dihydroxycyclohexa-3,5-diene  (cytosol)

9. 4-carboxymethylenebut-2-en-4-olide lactonohydrolase (rxn04650_c0), EC 3.1.1.45
   H2O + 2,5-Dichloro-carboxymethylenebut-2-en-4-olide => H+ + 2,5-Dichloro-4-oxohex-2-enedioate  (cytosol)
   Genes: NZ_CP035385_1_208027_207230

10. 4-carboxymethylenebut-2-en-4-olide lactonohydrolase (rxn04653_c0), EC 3.1.1.45
   H2O + trans-4-Carboxymethylenebut-2-en-4-olide => H+ + Maleylacetate  (cytosol)
   Genes: NZ_CP035385_1_208027_207230

11. rxn04671 (rxn04671_c0), EC 1.14.12.26
   H+ + O2 + NADH + Chlorobenzene => NAD + 3-Chloro-cis-1,2-dihydroxycyclohexa-3,5-diene  (cytosol)

12. 2,3,5-trichlorodienelactone lactonohydrolase (rxn15998_c0), EC 3.1.1.45
   H2O + 2,3,5-Trichlorodienelactone => H+ + 2,3,5-Trichloromaleylacetate  (cytosol)
   Genes: NZ_CP035385_1_208027_207230

13. dienelactone hydrolase (rxn16082_c0), EC 3.1.1.45
   H2O + 3-Chloro-2-methyldienelactone => H+ + 3-Chloro-2-methylmaleylacetate  (cytosol)
   Genes: NZ_CP035385_1_208027_207230

14. dienelactone hydrolase (rxn16084_c0), EC 3.1.1.45
   H2O + 2-Chloro-5-methyl-cis-dienelactone => H+ + 2-Chloro-5-methylmaleylacetate  (cytosol)
   Genes: NZ_CP035385_1_208027_207230

15. maleylacetate reductase (rxn16086_c0), EC 1.3.1.32
   H+ + NADH + 5-Methylmaleylacetate => NAD + 2-Methyl-3-oxoadipate  (cytosol)

16. RXN-9853 (rxn25893_c0), EC 1.14.12.26
   H+ + O2 + NADH + 1,3-Dichlorobenzene => NAD + (1R,2S)-3,5-dichlorocyclohexa-3,5-diene-1,2-diol  (cytosol)

17. RXN-9878 (rxn25906_c0), EC 1.14.12.26
   H+ + O2 + NADH + o-Dichlorobenzene => NAD + (1R,2S)-3,4-dichlorocyclohexa-3,5-diene-1,2-diol  (cytosol)